Pathway: Metabolic pathways - Sagittula stellata (part 1 of 5)
KEGG pathway sstl01100
Organism: Sagittula stellata (Prokaryotes > Bacteria > Alphaproteobacteria > Sagittula)
The steps and any description are KEGG's general ones. This genome's genes are matched to them by orthology.
Only part of this genome's gene assignments is listed here.
Class: Pathway map

Fatty acid biosynthesis, elongation (module M00083, complete in this genome)
1. Acetyl-[acyl-carrier protein] + Malonyl-[acyl-carrier protein] <=> Acetoacetyl-[acp]. Acetyl-[acyl-carrier protein] + Malonyl-[acyl-carrier protein] <=> Acetoacetyl-[acp] + CO2 + Acyl-carrier protein (R04355, EC 2.3.1.179, 2.3.1.41). Catalysed by 3-oxoacyl-[acyl-carrier-protein] synthase I: fabB (ABFK29_19925); 3-oxoacyl-[acyl-carrier-protein] synthase II: fabF (ABFK29_13395).
2. Acetoacetyl-[acp] <=> (3R)-3-Hydroxybutanoyl-[acyl-carrier protein]. (3R)-3-Hydroxybutanoyl-[acyl-carrier protein] + NADP+ <=> Acetoacetyl-[acp] + NADPH + H+ (R04533, EC 1.1.1.100). Catalysed by 3-oxoacyl-[acyl-carrier protein] reductase: ABFK29_22385, ABFK29_23700.
3. (3R)-3-Hydroxybutanoyl-[acyl-carrier protein] <=> But-2-enoyl-[acyl-carrier protein]. (3R)-3-Hydroxybutanoyl-[acyl-carrier protein] <=> But-2-enoyl-[acyl-carrier protein] + H2O (R04428, EC 4.2.1.59). Catalysed by 3-hydroxyacyl-[acyl-carrier protein] dehydratase / trans-2-decenoyl-[acyl-carrier protein] isomerase: fabA (ABFK29_19930); 3-hydroxyacyl-[acyl-carrier-protein] dehydratase: fabZ (ABFK29_10675).
4. But-2-enoyl-[acyl-carrier protein] <=> Butyryl-[acp]. Reaction R04429 or R04430.
5. Butyryl-[acp] + Malonyl-[acyl-carrier protein] <=> 3-Oxohexanoyl-[acp]. Butyryl-[acp] + Malonyl-[acyl-carrier protein] <=> 3-Oxohexanoyl-[acp] + CO2 + Acyl-carrier protein (R04952, EC 2.3.1.179, 2.3.1.41). Catalysed by 3-oxoacyl-[acyl-carrier-protein] synthase I: fabB; 3-oxoacyl-[acyl-carrier-protein] synthase II: fabF.
6. 3-Oxohexanoyl-[acp] <=> (3R)-3-Hydroxyhexanoyl-[acyl-carrier protein]. (3R)-3-Hydroxyhexanoyl-[acyl-carrier protein] + NADP+ <=> 3-Oxohexanoyl-[acp] + NADPH + H+ (R04953, EC 1.1.1.100). Catalysed by 3-oxoacyl-[acyl-carrier protein] reductase: ABFK29_22385, ABFK29_23700.
7. (3R)-3-Hydroxyhexanoyl-[acyl-carrier protein] <=> trans-Hex-2-enoyl-[acp]. (3R)-3-Hydroxyhexanoyl-[acyl-carrier protein] <=> trans-Hex-2-enoyl-[acp] + H2O (R04954, EC 4.2.1.59). Catalysed by 3-hydroxyacyl-[acyl-carrier protein] dehydratase / trans-2-decenoyl-[acyl-carrier protein] isomerase: fabA; 3-hydroxyacyl-[acyl-carrier-protein] dehydratase: fabZ.
8. trans-Hex-2-enoyl-[acp] <=> Hexanoyl-[acp]. Reaction R04955 or R04956.
9. Hexanoyl-[acp] + Malonyl-[acyl-carrier protein] <=> 3-Oxooctanoyl-[acp]. Hexanoyl-[acp] + Malonyl-[acyl-carrier protein] <=> 3-Oxooctanoyl-[acp] + CO2 + Acyl-carrier protein (R04957, EC 2.3.1.179, 2.3.1.41). Catalysed by 3-oxoacyl-[acyl-carrier-protein] synthase I: fabB; 3-oxoacyl-[acyl-carrier-protein] synthase II: fabF.
10. 3-Oxooctanoyl-[acp] <=> (3R)-3-Hydroxyoctanoyl-[acyl-carrier protein]. (3R)-3-Hydroxyoctanoyl-[acyl-carrier protein] + NADP+ <=> 3-Oxooctanoyl-[acp] + NADPH + H+ (R04536, EC 1.1.1.100). Catalysed by 3-oxoacyl-[acyl-carrier protein] reductase: ABFK29_22385, ABFK29_23700.
11. (3R)-3-Hydroxyoctanoyl-[acyl-carrier protein] <=> trans-Oct-2-enoyl-[acp]. (3R)-3-Hydroxyoctanoyl-[acyl-carrier protein] <=> trans-Oct-2-enoyl-[acp] + H2O (R04537, EC 4.2.1.59). Catalysed by 3-hydroxyacyl-[acyl-carrier protein] dehydratase / trans-2-decenoyl-[acyl-carrier protein] isomerase: fabA; 3-hydroxyacyl-[acyl-carrier-protein] dehydratase: fabZ.
12. trans-Oct-2-enoyl-[acp] <=> Octanoyl-[acp]. Reaction R04958 or R04959.
13. Octanoyl-[acp] + Malonyl-[acyl-carrier protein] <=> 3-Oxodecanoyl-[acp]. Octanoyl-[acp] + Malonyl-[acyl-carrier protein] <=> 3-Oxodecanoyl-[acp] + CO2 + Acyl-carrier protein (R04960, EC 2.3.1.179, 2.3.1.41). Catalysed by 3-oxoacyl-[acyl-carrier-protein] synthase I: fabB; 3-oxoacyl-[acyl-carrier-protein] synthase II: fabF.
14. 3-Oxodecanoyl-[acp] <=> (3R)-3-Hydroxydecanoyl-[acyl-carrier protein]. (3R)-3-Hydroxydecanoyl-[acyl-carrier protein] + NADP+ <=> 3-Oxodecanoyl-[acp] + NADPH (R04534, EC 1.1.1.100). Catalysed by 3-oxoacyl-[acyl-carrier protein] reductase: ABFK29_22385, ABFK29_23700.
15. (3R)-3-Hydroxydecanoyl-[acyl-carrier protein] <=> trans-Dec-2-enoyl-[acp]. (3R)-3-Hydroxydecanoyl-[acyl-carrier protein] <=> trans-Dec-2-enoyl-[acp] + H2O (R04535, EC 4.2.1.59). Catalysed by 3-hydroxyacyl-[acyl-carrier protein] dehydratase / trans-2-decenoyl-[acyl-carrier protein] isomerase: fabA; 3-hydroxyacyl-[acyl-carrier-protein] dehydratase: fabZ.
16. trans-Dec-2-enoyl-[acp] <=> Decanoyl-[acp]. Reaction R04961 or R04962.
17. Decanoyl-[acp] + Malonyl-[acyl-carrier protein] <=> 3-Oxododecanoyl-[acp]. Decanoyl-[acp] + Malonyl-[acyl-carrier protein] <=> 3-Oxododecanoyl-[acp] + CO2 + Acyl-carrier protein (R04963, EC 2.3.1.179, 2.3.1.41). Catalysed by 3-oxoacyl-[acyl-carrier-protein] synthase I: fabB; 3-oxoacyl-[acyl-carrier-protein] synthase II: fabF.
18. 3-Oxododecanoyl-[acp] <=> (3R)-3-Hydroxydodecanoyl-[acyl-carrier protein]. (3R)-3-Hydroxydodecanoyl-[acyl-carrier protein] + NADP+ <=> 3-Oxododecanoyl-[acp] + NADPH + H+ (R04964, EC 1.1.1.100). Catalysed by 3-oxoacyl-[acyl-carrier protein] reductase: ABFK29_22385, ABFK29_23700.
19. (3R)-3-Hydroxydodecanoyl-[acyl-carrier protein] <=> trans-Dodec-2-enoyl-[acp]. (3R)-3-Hydroxydodecanoyl-[acyl-carrier protein] <=> trans-Dodec-2-enoyl-[acp] + H2O (R04965, EC 4.2.1.59). Catalysed by 3-hydroxyacyl-[acyl-carrier protein] dehydratase / trans-2-decenoyl-[acyl-carrier protein] isomerase: fabA; 3-hydroxyacyl-[acyl-carrier-protein] dehydratase: fabZ.
20. trans-Dodec-2-enoyl-[acp] <=> Dodecanoyl-[acyl-carrier protein]. Reaction R04724 or R04725.
21. Dodecanoyl-[acyl-carrier protein] + Malonyl-[acyl-carrier protein] <=> 3-Oxotetradecanoyl-[acp]. Dodecanoyl-[acyl-carrier protein] + Malonyl-[acyl-carrier protein] <=> 3-Oxotetradecanoyl-[acp] + CO2 + Acyl-carrier protein (R04726, EC 2.3.1.179, 2.3.1.41). Catalysed by 3-oxoacyl-[acyl-carrier-protein] synthase I: fabB; 3-oxoacyl-[acyl-carrier-protein] synthase II: fabF.
22. 3-Oxotetradecanoyl-[acp] <=> (3R)-3-Hydroxytetradecanoyl-[acyl-carrier protein]. (3R)-3-Hydroxytetradecanoyl-[acyl-carrier protein] + NADP+ <=> 3-Oxotetradecanoyl-[acp] + NADPH + H+ (R04566, EC 1.1.1.100). Catalysed by 3-oxoacyl-[acyl-carrier protein] reductase: ABFK29_22385, ABFK29_23700.
23. (3R)-3-Hydroxytetradecanoyl-[acyl-carrier protein] <=> trans-Tetradec-2-enoyl-[acp]. (3R)-3-Hydroxytetradecanoyl-[acyl-carrier protein] <=> trans-Tetradec-2-enoyl-[acp] + H2O (R04568, EC 4.2.1.59). Catalysed by 3-hydroxyacyl-[acyl-carrier protein] dehydratase / trans-2-decenoyl-[acyl-carrier protein] isomerase: fabA; 3-hydroxyacyl-[acyl-carrier-protein] dehydratase: fabZ.
24. trans-Tetradec-2-enoyl-[acp] <=> Tetradecanoyl-[acp]. Reaction R04966 or R04967.
25. Tetradecanoyl-[acp] + Malonyl-[acyl-carrier protein] <=> 3-Oxohexadecanoyl-[acp]. Tetradecanoyl-[acp] + Malonyl-[acyl-carrier protein] <=> 3-Oxohexadecanoyl-[acp] + CO2 + Acyl-carrier protein (R04968, EC 2.3.1.179, 2.3.1.41). Catalysed by 3-oxoacyl-[acyl-carrier-protein] synthase I: fabB; 3-oxoacyl-[acyl-carrier-protein] synthase II: fabF.
26. 3-Oxohexadecanoyl-[acp] <=> (3R)-3-Hydroxypalmitoyl-[acyl-carrier protein]. (3R)-3-Hydroxypalmitoyl-[acyl-carrier protein] + NADP+ <=> 3-Oxohexadecanoyl-[acp] + NADPH + H+ (R04543, EC 1.1.1.100). Catalysed by 3-oxoacyl-[acyl-carrier protein] reductase: ABFK29_22385, ABFK29_23700.
27. (3R)-3-Hydroxypalmitoyl-[acyl-carrier protein] <=> trans-Hexadec-2-enoyl-[acp]. (3R)-3-Hydroxypalmitoyl-[acyl-carrier protein] <=> trans-Hexadec-2-enoyl-[acp] + H2O (R04544, EC 4.2.1.59). Catalysed by 3-hydroxyacyl-[acyl-carrier protein] dehydratase / trans-2-decenoyl-[acyl-carrier protein] isomerase: fabA; 3-hydroxyacyl-[acyl-carrier-protein] dehydratase: fabZ.
28. trans-Hexadec-2-enoyl-[acp] <=> Hexadecanoyl-[acp]. Reaction R04969 or R04970.

Valine/isoleucine biosynthesis, pyruvate => valine / 2-oxobutanoate => isoleucine (module M00019, complete in this genome)
1. Pyruvate <=> (S)-2-Acetolactate. (S)-2-Acetolactate + CO2 <=> 2 Pyruvate (R00226, EC 2.2.1.6). Catalysed by acetolactate synthase I/III small subunit: ilvN (ABFK29_11510).
2. (S)-2-Acetolactate <=> 3-Hydroxy-3-methyl-2-oxobutanoic acid (R05071, EC 1.1.1.86). Catalysed by ketol-acid reductoisomerase: ilvC (ABFK29_14745).
3. 3-Hydroxy-3-methyl-2-oxobutanoic acid => (R)-2,3-Dihydroxy-3-methylbutanoate. (R)-2,3-Dihydroxy-3-methylbutanoate + NADP+ <=> 3-Hydroxy-3-methyl-2-oxobutanoic acid + NADPH + H+ (R04440, EC 1.1.1.86). Catalysed by ketol-acid reductoisomerase: ilvC.
- Alternative to steps 2-3: (S)-2-Acetolactate => (R)-2,3-Dihydroxy-3-methylbutanoate. (R)-2,3-Dihydroxy-3-methylbutanoate + NADP+ <=> (S)-2-Acetolactate + NADPH + H+ (R04439, EC 1.1.1.86). Catalysed by ketol-acid reductoisomerase: ilvC.
4. (R)-2,3-Dihydroxy-3-methylbutanoate <=> 3-Methyl-2-oxobutanoic acid. (R)-2,3-Dihydroxy-3-methylbutanoate <=> 3-Methyl-2-oxobutanoic acid + H2O (R04441, EC 4.2.1.9). Catalysed by dihydroxy-acid dehydratase: ilvD (ABFK29_00640), ilvD (ABFK29_24070).
5. 3-Methyl-2-oxobutanoic acid <=> L-Valine. L-Valine + 2-Oxoglutarate <=> 3-Methyl-2-oxobutanoic acid + L-Glutamate (R01214, EC 2.6.1.42). Catalysed by branched-chain amino acid aminotransferase: ABFK29_17510.
6. New starting compound: 2-Oxobutanoate <=> (S)-2-Aceto-2-hydroxybutanoate. Pyruvate + 2-Oxobutanoate <=> (S)-2-Aceto-2-hydroxybutanoate + CO2 (R08648, EC 2.2.1.6). Catalysed by acetolactate synthase I/III small subunit: ilvN.
7. (S)-2-Aceto-2-hydroxybutanoate <=> (R)-3-Hydroxy-3-methyl-2-oxopentanoate (R05069, EC 1.1.1.86). Catalysed by ketol-acid reductoisomerase: ilvC.
8. (R)-3-Hydroxy-3-methyl-2-oxopentanoate => (R)-2,3-Dihydroxy-3-methylpentanoate. (R)-2,3-Dihydroxy-3-methylpentanoate + NADP+ <=> (R)-3-Hydroxy-3-methyl-2-oxopentanoate + NADPH + H+ (R05068, EC 1.1.1.86). Catalysed by ketol-acid reductoisomerase: ilvC.
9. (R)-2,3-Dihydroxy-3-methylpentanoate <=> (S)-3-Methyl-2-oxopentanoic acid. (R)-2,3-Dihydroxy-3-methylpentanoate <=> (S)-3-Methyl-2-oxopentanoic acid + H2O (R05070, EC 4.2.1.9). Catalysed by dihydroxy-acid dehydratase: ilvD.
10. (S)-3-Methyl-2-oxopentanoic acid <=> L-Isoleucine. L-Isoleucine + 2-Oxoglutarate <=> (S)-3-Methyl-2-oxopentanoic acid + L-Glutamate (R02199, EC 2.6.1.42). Catalysed by branched-chain amino acid aminotransferase: ABFK29_17510.

De novo purine biosynthesis, PRPP + glutamine => IMP (module M00048, complete in this genome)
1. 5-Phospho-alpha-D-ribose 1-diphosphate + L-Glutamine <=> 5-Phosphoribosylamine. 5-Phosphoribosylamine + Diphosphate + L-Glutamate <=> L-Glutamine + 5-Phospho-alpha-D-ribose 1-diphosphate + H2O (R01072, EC 2.4.2.14). Catalysed by amidophosphoribosyltransferase: purF (ABFK29_13895).
2. 5-Phosphoribosylamine <=> 5'-Phosphoribosylglycinamide. ATP + 5-Phosphoribosylamine + Glycine <=> ADP + Orthophosphate + 5'-Phosphoribosylglycinamide (R04144, EC 6.3.4.13). Catalysed by phosphoribosylamine---glycine ligase: purD (ABFK29_07890).
3. 5'-Phosphoribosylglycinamide <=> 5'-Phosphoribosyl-N-formylglycinamide. 10-Formyltetrahydrofolate + 5'-Phosphoribosylglycinamide <=> Tetrahydrofolate + 5'-Phosphoribosyl-N-formylglycinamide (R04325, EC 2.1.2.2). Catalysed by phosphoribosylglycinamide formyltransferase 1: purN (ABFK29_12485).
4. 5'-Phosphoribosyl-N-formylglycinamide <=> 2-(Formamido)-N1-(5'-phosphoribosyl)acetamidine. ATP + 5'-Phosphoribosyl-N-formylglycinamide + L-Glutamine + H2O <=> ADP + Orthophosphate + 2-(Formamido)-N1-(5'-phosphoribosyl)acetamidine + L-Glutamate (R04463, EC 6.3.5.3). Catalysed by phosphoribosylformylglycinamidine synthase subunit PurS: purS (ABFK29_12655); phosphoribosylformylglycinamidine synthase subunit PurQ / glutaminase: purQ (ABFK29_12645); phosphoribosylformylglycinamidine synthase subunit PurL: purL (ABFK29_13625).
5. 2-(Formamido)-N1-(5'-phosphoribosyl)acetamidine <=> Aminoimidazole ribotide. ATP + 2-(Formamido)-N1-(5'-phosphoribosyl)acetamidine <=> ADP + Orthophosphate + Aminoimidazole ribotide (R04208, EC 6.3.3.1). Catalysed by phosphoribosylformylglycinamidine cyclo-ligase: purM (ABFK29_12490).
6. Aminoimidazole ribotide <=> 5-Carboxyamino-1-(5-phospho-D-ribosyl)imidazole. Reaction R07404.
7. 5-Carboxyamino-1-(5-phospho-D-ribosyl)imidazole <=> 1-(5-Phospho-D-ribosyl)-5-amino-4-imidazolecarboxylate (R07405, EC 5.4.99.18). Catalysed by 5-(carboxyamino)imidazole ribonucleotide mutase: purE (ABFK29_20435).
8. 1-(5-Phospho-D-ribosyl)-5-amino-4-imidazolecarboxylate <=> 1-(5'-Phosphoribosyl)-5-amino-4-(N-succinocarboxamide)-imidazole. ATP + 1-(5-Phospho-D-ribosyl)-5-amino-4-imidazolecarboxylate + L-Aspartate <=> ADP + Orthophosphate + 1-(5'-Phosphoribosyl)-5-amino-4-(N-succinocarboxamide)-imidazole (R04591, EC 6.3.2.6). Catalysed by phosphoribosylaminoimidazole-succinocarboxamide synthase: purC (ABFK29_12665).
9. 1-(5'-Phosphoribosyl)-5-amino-4-(N-succinocarboxamide)-imidazole <=> 1-(5'-Phosphoribosyl)-5-amino-4-imidazolecarboxamide. 1-(5'-Phosphoribosyl)-5-amino-4-(N-succinocarboxamide)-imidazole <=> Fumarate + 1-(5'-Phosphoribosyl)-5-amino-4-imidazolecarboxamide (R04559, EC 4.3.2.2). Catalysed by adenylosuccinate lyase: purB (ABFK29_09565).
10. 1-(5'-Phosphoribosyl)-5-amino-4-imidazolecarboxamide <=> 1-(5'-Phosphoribosyl)-5-formamido-4-imidazolecarboxamide. 10-Formyltetrahydrofolate + 1-(5'-Phosphoribosyl)-5-amino-4-imidazolecarboxamide <=> Tetrahydrofolate + 1-(5'-Phosphoribosyl)-5-formamido-4-imidazolecarboxamide (R04560, EC 2.1.2.3). Catalysed by phosphoribosylaminoimidazolecarboxamide formyltransferase / IMP cyclohydrolase: purH (ABFK29_17825).
11. 1-(5'-Phosphoribosyl)-5-formamido-4-imidazolecarboxamide <=> IMP. IMP + H2O <=> 1-(5'-Phosphoribosyl)-5-formamido-4-imidazolecarboxamide (R01127, EC 3.5.4.10). Catalysed by phosphoribosylaminoimidazolecarboxamide formyltransferase / IMP cyclohydrolase: purH.

Glycolysis (Embden-Meyerhof pathway), glucose => pyruvate (module M00001, complete in this genome)
1. alpha-D-Glucose <=> alpha-D-Glucose 6-phosphate. Reaction R01786 or R02189 or R09085.
2. alpha-D-Glucose 6-phosphate <=> D-Fructose 6-phosphate (R13199, EC 5.3.1.9). Catalysed by glucose-6-phosphate isomerase: pgi (ABFK29_12990); glucose-6-phosphate isomerase, archaeal: ABFK29_11735.
3. D-Fructose 6-phosphate <=> D-Fructose 1,6-bisphosphate. ATP + D-Fructose 6-phosphate <=> ADP + D-Fructose 1,6-bisphosphate (R00756, EC 2.7.1.11). Catalysed by 6-phosphofructokinase 2: ABFK29_01270.
4. D-Fructose 1,6-bisphosphate <=> Glycerone phosphate + D-Glyceraldehyde 3-phosphate (R01068, EC 4.1.2.13). Catalysed by fructose-bisphosphate aldolase, class I: ABFK29_13965.
5. Glycerone phosphate <=> D-Glyceraldehyde 3-phosphate. D-Glyceraldehyde 3-phosphate <=> Glycerone phosphate (R01015, EC 5.3.1.1). Catalysed by triosephosphate isomerase (TIM): tpiA (ABFK29_10355).
6. D-Glyceraldehyde 3-phosphate <=> 3-Phospho-D-glyceroyl phosphate. D-Glyceraldehyde 3-phosphate + Orthophosphate + NAD+ <=> 3-Phospho-D-glyceroyl phosphate + NADH + H+ (R01061, EC 1.2.1.12). Catalysed by glyceraldehyde 3-phosphate dehydrogenase (phosphorylating): gap (ABFK29_09615), gap (ABFK29_12620).
7. 3-Phospho-D-glyceroyl phosphate <=> 3-Phospho-D-glycerate. Reaction R01512.
8. 3-Phospho-D-glycerate <=> 2-Phospho-D-glycerate. 2-Phospho-D-glycerate <=> 3-Phospho-D-glycerate (R01518, EC 5.4.2.12). Catalysed by 2,3-bisphosphoglycerate-independent phosphoglycerate mutase: gpmI (ABFK29_00380).
9. 2-Phospho-D-glycerate <=> Phosphoenolpyruvate. 2-Phospho-D-glycerate <=> Phosphoenolpyruvate + H2O (R00658, EC 4.2.1.11). Catalysed by enolase 1/2/3: eno (ABFK29_13555).
10. Phosphoenolpyruvate <=> Pyruvate. ATP + Pyruvate <=> ADP + Phosphoenolpyruvate (R00200, EC 2.7.1.40). Catalysed by pyruvate kinase: pyk (ABFK29_04635).

Cobalamin biosynthesis, cobyrinate a,c-diamide => cobalamin (module M00122, complete in this genome)
1. Cob(II)yrinate a,c diamide <=> Adenosyl cobyrinate a,c diamide. 2 ATP + 2 Cob(II)yrinate a,c diamide + [Reduced NADPH---hemoprotein reductase] <=> 2 Triphosphate + 2 Adenosyl cobyrinate a,c diamide + [Oxidized NADPH---hemoprotein reductase] (R12184, EC 2.5.1.17). Catalysed by cob(I)alamin adenosyltransferase: cobO (ABFK29_18275).
2. Adenosyl cobyrinate a,c diamide <=> Adenosyl cobyrinate hexaamide. Reaction R05225.
3. Adenosyl cobyrinate hexaamide <=> Adenosyl cobinamide. ATP + Adenosyl cobyrinate hexaamide + (R)-1-Aminopropan-2-ol <=> ADP + Orthophosphate + Adenosyl cobinamide (R07302, EC 6.3.1.10). Catalysed by cobalamin biosynthesis protein CobC: cobD (ABFK29_18290); adenosylcobinamide-phosphate synthase: cbiB (ABFK29_18295).
4. Adenosyl cobinamide <=> Adenosyl cobinamide phosphate. Adenosyl cobinamide + ATP <=> Adenosyl cobinamide phosphate + ADP (R05221, EC 2.7.1.156). Catalysed by adenosylcobinamide kinase / adenosylcobinamide-phosphate guanylyltransferase: cobU (ABFK29_18310). Alternatively: Adenosyl cobinamide + GTP <=> Adenosyl cobinamide phosphate + GDP (R06558, EC 2.7.1.156). Catalysed by adenosylcobinamide kinase / adenosylcobinamide-phosphate guanylyltransferase: cobU.
- Alternative to steps 3-4: Adenosyl cobyrinate hexaamide <=> Adenosyl cobinamide phosphate. Adenosyl cobyrinate hexaamide + D-1-Aminopropan-2-ol O-phosphate + ATP <=> Adenosyl cobinamide phosphate + ADP + Orthophosphate (R06529, EC 6.3.1.10). Catalysed by cobalamin biosynthesis protein CobC: cobD; adenosylcobinamide-phosphate synthase: cbiB.
5. Adenosyl cobinamide phosphate <=> Adenosine-GDP-cobinamide. Adenosyl cobinamide phosphate + GTP <=> Adenosine-GDP-cobinamide + Diphosphate (R05222, EC 2.7.7.62). Catalysed by adenosylcobinamide kinase / adenosylcobinamide-phosphate guanylyltransferase: cobU.
6. New starting compound: Dimethylbenzimidazole <=> N1-(5-Phospho-alpha-D-ribosyl)-5,6-dimethylbenzimidazole. Nicotinate D-ribonucleotide + Dimethylbenzimidazole <=> Nicotinate + N1-(5-Phospho-alpha-D-ribosyl)-5,6-dimethylbenzimidazole + H+ (R04148, EC 2.4.2.21). Catalysed by nicotinate-nucleotide--dimethylbenzimidazole phosphoribosyltransferase: cobT (ABFK29_18315).
7. N1-(5-Phospho-alpha-D-ribosyl)-5,6-dimethylbenzimidazole <=> alpha-Ribazole. Reaction R04594.
8. Adenosine-GDP-cobinamide + alpha-Ribazole <=> Cobamide coenzyme. Cobamide coenzyme + GMP <=> Adenosine-GDP-cobinamide + alpha-Ribazole (R05223, EC 2.7.8.26). Catalysed by adenosylcobinamide-GDP ribazoletransferase: ABFK29_13770.

UDP-MurNAc biosynthesis, Fru-6P => UDP-MurNAc (module M00995, complete in this genome)
1. D-Fructose 6-phosphate <=> D-Glucosamine 6-phosphate. L-Glutamine + D-Fructose 6-phosphate <=> L-Glutamate + D-Glucosamine 6-phosphate (R00768, EC 2.6.1.16). Catalysed by glutamine---fructose-6-phosphate transaminase (isomerizing): glmS (ABFK29_24995).
2. D-Glucosamine 6-phosphate <=> alpha-D-Glucosamine 1-phosphate. alpha-D-Glucosamine 1-phosphate <=> D-Glucosamine 6-phosphate (R02060, EC 5.4.2.10). Catalysed by phosphoglucosamine mutase: glmM (ABFK29_14810).
3. alpha-D-Glucosamine 1-phosphate <=> N-Acetyl-alpha-D-glucosamine 1-phosphate. Acetyl-CoA + alpha-D-Glucosamine 1-phosphate <=> CoA + N-Acetyl-alpha-D-glucosamine 1-phosphate (R05332, EC 2.3.1.157). Catalysed by bifunctional UDP-N-acetylglucosamine pyrophosphorylase / glucosamine-1-phosphate N-acetyltransferase: glmU (ABFK29_09735).
4. N-Acetyl-alpha-D-glucosamine 1-phosphate <=> UDP-N-acetyl-alpha-D-glucosamine. UTP + N-Acetyl-alpha-D-glucosamine 1-phosphate <=> Diphosphate + UDP-N-acetyl-alpha-D-glucosamine (R00416, EC 2.7.7.23). Catalysed by bifunctional UDP-N-acetylglucosamine pyrophosphorylase / glucosamine-1-phosphate N-acetyltransferase: glmU.
5. UDP-N-acetyl-alpha-D-glucosamine <=> UDP-N-acetyl-3-(1-carboxyvinyl)-D-glucosamine. Phosphoenolpyruvate + UDP-N-acetyl-alpha-D-glucosamine <=> UDP-N-acetyl-3-(1-carboxyvinyl)-D-glucosamine + Orthophosphate (R00660, EC 2.5.1.7). Catalysed by UDP-N-acetylglucosamine 1-carboxyvinyltransferase: murA (ABFK29_07555).
6. UDP-N-acetyl-3-(1-carboxyvinyl)-D-glucosamine <=> UDP-N-acetylmuramate. UDP-N-acetylmuramate + NAD+ <=> UDP-N-acetyl-3-(1-carboxyvinyl)-D-glucosamine + NADH + H+ (R03191, EC 1.3.1.98). Catalysed by UDP-N-acetylmuramate dehydrogenase: murB (ABFK29_08105). Alternatively: UDP-N-acetylmuramate + NADP+ <=> UDP-N-acetyl-3-(1-carboxyvinyl)-D-glucosamine + NADPH + H+ (R03192, EC 1.3.1.98). Catalysed by UDP-N-acetylmuramate dehydrogenase: murB.

Lysine biosynthesis, succinyl-DAP pathway, aspartate => lysine (module M00016, complete in this genome)
1. L-Aspartate <=> 4-Phospho-L-aspartate. Reaction R00480.
2. 4-Phospho-L-aspartate <=> L-Aspartate 4-semialdehyde. Reaction R02291.
3. L-Aspartate 4-semialdehyde <=> (2S,4S)-4-Hydroxy-2,3,4,5-tetrahydrodipicolinate. Reaction R10147.
4. (2S,4S)-4-Hydroxy-2,3,4,5-tetrahydrodipicolinate <=> 2,3,4,5-Tetrahydrodipicolinate. 2,3,4,5-Tetrahydrodipicolinate + NAD+ + H2O <=> (2S,4S)-4-Hydroxy-2,3,4,5-tetrahydrodipicolinate + NADH + H+ (R04198, EC 1.17.1.8). Catalysed by 4-hydroxy-tetrahydrodipicolinate reductase: dapB (ABFK29_17845). Alternatively: 2,3,4,5-Tetrahydrodipicolinate + NADP+ + H2O <=> (2S,4S)-4-Hydroxy-2,3,4,5-tetrahydrodipicolinate + NADPH + H+ (R04199, EC 1.17.1.8). Catalysed by 4-hydroxy-tetrahydrodipicolinate reductase: dapB.
5. 2,3,4,5-Tetrahydrodipicolinate <=> N-Succinyl-2-L-amino-6-oxoheptanedioate. Succinyl-CoA + 2,3,4,5-Tetrahydrodipicolinate + H2O <=> CoA + N-Succinyl-2-L-amino-6-oxoheptanedioate (R04365, EC 2.3.1.117). Catalysed by 2,3,4,5-tetrahydropyridine-2,6-dicarboxylate N-succinyltransferase: dapD (ABFK29_00310).
6. N-Succinyl-2-L-amino-6-oxoheptanedioate <=> N-Succinyl-LL-2,6-diaminoheptanedioate. Reaction R04475.
7. N-Succinyl-LL-2,6-diaminoheptanedioate <=> LL-2,6-Diaminoheptanedioate. N-Succinyl-LL-2,6-diaminoheptanedioate + H2O <=> Succinate + LL-2,6-Diaminoheptanedioate (R02734, EC 3.5.1.18). Catalysed by succinyl-diaminopimelate desuccinylase: dapE (ABFK29_00325).
8. LL-2,6-Diaminoheptanedioate <=> meso-2,6-Diaminoheptanedioate (R02735, EC 5.1.1.7). Catalysed by diaminopimelate epimerase: dapF (ABFK29_20320).
9. meso-2,6-Diaminoheptanedioate <=> L-Lysine. meso-2,6-Diaminoheptanedioate <=> L-Lysine + CO2 (R00451, EC 4.1.1.20). Catalysed by diaminopimelate decarboxylase: lysA (ABFK29_01105).

Citrate cycle, second carbon oxidation, 2-oxoglutarate => oxaloacetate (module M00011, complete in this genome)
1. 2-Oxoglutarate + Enzyme N6-(lipoyl)lysine => [Dihydrolipoyllysine-residue succinyltransferase] S-succinyldihydrolipoyllysine. Reaction R00621 then R03316 or R01700.
2. [Dihydrolipoyllysine-residue succinyltransferase] S-succinyldihydrolipoyllysine => Succinyl-CoA + Enzyme N6-(dihydrolipoyl)lysine. Succinyl-CoA + Enzyme N6-(dihydrolipoyl)lysine <=> CoA + [Dihydrolipoyllysine-residue succinyltransferase] S-succinyldihydrolipoyllysine (R02570, EC 2.3.1.61). Catalysed by 2-oxoglutarate dehydrogenase E2 component (dihydrolipoamide succinyltransferase): odhB (ABFK29_17340).
3. Enzyme N6-(dihydrolipoyl)lysine <=> Enzyme N6-(lipoyl)lysine. Enzyme N6-(dihydrolipoyl)lysine + NAD+ <=> Enzyme N6-(lipoyl)lysine + NADH + H+ (R07618, EC 1.8.1.4). Catalysed by dihydrolipoyl dehydrogenase: lpdA (ABFK29_02000), lpdA (ABFK29_13165).
4. Succinyl-CoA <=> Succinate. ATP + Succinate + CoA <=> ADP + Orthophosphate + Succinyl-CoA (R00405, EC 6.2.1.5). Catalysed by succinyl-CoA synthetase alpha subunit: sucD (ABFK29_17320); succinyl-CoA synthetase beta subunit: sucC (ABFK29_17310).
5. Succinate <=> Fumarate. Quinone + Succinate <=> Hydroquinone + Fumarate (R02164, EC 1.3.5.1). Catalysed by succinate dehydrogenase flavoprotein subunit: sdhA (ABFK29_17250); succinate dehydrogenase iron-sulfur subunit: ABFK29_17235; succinate dehydrogenase cytochrome b subunit: sdhC (ABFK29_17260); succinate dehydrogenase membrane anchor subunit: sdhD (ABFK29_17255).
6. Fumarate <=> (S)-Malate. (S)-Malate <=> Fumarate + H2O (R01082, EC 4.2.1.2). Catalysed by fumarate hydratase, class II: fumC (ABFK29_11645).
7. (S)-Malate <=> Oxaloacetate. (S)-Malate + NAD+ <=> Oxaloacetate + NADH + H+ (R00342, EC 1.1.1.37). Catalysed by malate dehydrogenase: mdh (ABFK29_17300).

Pentose phosphate pathway, non-oxidative phase, fructose-6P => ribose-5P (module M00007, complete in this genome)
1. D-Fructose 6-phosphate + D-Glyceraldehyde 3-phosphate <=> D-Erythrose 4-phosphate + D-Xylulose 5-phosphate (R01067, EC 2.2.1.1). Catalysed by transketolase: ABFK29_15415.
2. D-Erythrose 4-phosphate + D-Fructose 6-phosphate <=> Sedoheptulose 7-phosphate + D-Glyceraldehyde 3-phosphate. Sedoheptulose 7-phosphate + D-Glyceraldehyde 3-phosphate <=> D-Erythrose 4-phosphate + D-Fructose 6-phosphate (R08575, EC 2.2.1.2). Catalysed by transaldolase: fsa (ABFK29_18110).
3. Sedoheptulose 7-phosphate + D-Glyceraldehyde 3-phosphate <=> D-Ribose 5-phosphate + D-Xylulose 5-phosphate (R01641, EC 2.2.1.1). Catalysed by transketolase: ABFK29_15415.
4. D-Xylulose 5-phosphate <=> D-Ribulose 5-phosphate. D-Ribulose 5-phosphate <=> D-Xylulose 5-phosphate (R01529, EC 5.1.3.1). Catalysed by ribulose-phosphate 3-epimerase: rpe (ABFK29_17120).
5. D-Ribulose 5-phosphate <=> D-Ribose 5-phosphate. D-Ribose 5-phosphate <=> D-Ribulose 5-phosphate (R01056, EC 5.3.1.6). Catalysed by ribose 5-phosphate isomerase A: rpiA (ABFK29_08250).

Shikimate pathway, phosphoenolpyruvate + erythrose-4P => chorismate (module M00022, complete in this genome)
1. Phosphoenolpyruvate + D-Erythrose 4-phosphate <=> 2-Dehydro-3-deoxy-D-arabino-heptonate 7-phosphate. Reaction R01826.
2. 2-Dehydro-3-deoxy-D-arabino-heptonate 7-phosphate <=> 3-Dehydroquinate. 2-Dehydro-3-deoxy-D-arabino-heptonate 7-phosphate <=> 3-Dehydroquinate + Orthophosphate (R03083, EC 4.2.3.4). Catalysed by 3-dehydroquinate synthase: aroB (ABFK29_09695).
3. 3-Dehydroquinate <=> 3-Dehydroshikimate. 3-Dehydroquinate <=> 3-Dehydroshikimate + H2O (R03084, EC 4.2.1.10). Catalysed by 3-dehydroquinate dehydratase II: aroQ (ABFK29_12160).
4. 3-Dehydroshikimate <=> Shikimate. Reaction R02413.
5. Shikimate <=> Shikimate 3-phosphate. Reaction R02412.
6. Shikimate 3-phosphate <=> 5-O-(1-Carboxyvinyl)-3-phosphoshikimate. Phosphoenolpyruvate + Shikimate 3-phosphate <=> Orthophosphate + 5-O-(1-Carboxyvinyl)-3-phosphoshikimate (R03460, EC 2.5.1.19). Catalysed by 3-phosphoshikimate 1-carboxyvinyltransferase: aroA (ABFK29_19850).
7. 5-O-(1-Carboxyvinyl)-3-phosphoshikimate <=> Chorismate. 5-O-(1-Carboxyvinyl)-3-phosphoshikimate <=> Chorismate + Orthophosphate (R01714, EC 4.2.3.5). Catalysed by chorismate synthase: aroC (ABFK29_03660).

Tryptophan biosynthesis, chorismate => tryptophan (module M00023, complete in this genome)
1. Chorismate <=> Anthranilate. Chorismate + Ammonia <=> Anthranilate + Pyruvate + H2O (R00985, EC 4.1.3.27). Catalysed by anthranilate synthase component I: trpE (ABFK29_12465). Alternatively: Chorismate + L-Glutamine <=> Anthranilate + Pyruvate + L-Glutamate (R00986, EC 4.1.3.27). Catalysed by anthranilate synthase component I: trpE.
2. Anthranilate <=> N-(5-Phospho-D-ribosyl)anthranilate. Reaction R01073.
3. N-(5-Phospho-D-ribosyl)anthranilate <=> 1-(2-Carboxyphenylamino)-1-deoxy-D-ribulose 5-phosphate. Reaction R03509.
4. 1-(2-Carboxyphenylamino)-1-deoxy-D-ribulose 5-phosphate <=> Indoleglycerol phosphate. 1-(2-Carboxyphenylamino)-1-deoxy-D-ribulose 5-phosphate <=> Indoleglycerol phosphate + CO2 + H2O (R03508, EC 4.1.1.48). Catalysed by indole-3-glycerol phosphate synthase: trpC (ABFK29_12920).
5. Indoleglycerol phosphate <=> L-Tryptophan. L-Serine + Indoleglycerol phosphate <=> L-Tryptophan + D-Glyceraldehyde 3-phosphate + H2O (R02722, EC 4.2.1.20). Catalysed by tryptophan synthase alpha chain: trpA (ABFK29_16035).

Pyrimidine degradation, uracil => beta-alanine, thymine => 3-aminoisobutanoate (module M00046, complete in this genome)
1. Uracil <=> 5,6-Dihydrouracil. 5,6-Dihydrouracil + NAD+ <=> Uracil + NADH + H+ (R00977, EC 1.3.1.1). Catalysed by dihydropyrimidine dehydrogenase (NAD+) subunit PreA: preA (ABFK29_19245).
2. 5,6-Dihydrouracil <=> 3-Ureidopropionate. 5,6-Dihydrouracil + H2O <=> 3-Ureidopropionate (R02269, EC 3.5.2.2). Catalysed by dihydropyrimidinase: hydA (ABFK29_13245), hydA (ABFK29_19290), hydA (ABFK29_23295).
3. 3-Ureidopropionate <=> beta-Alanine. Reaction R00905.
4. New starting compound: Thymine <=> (R)-5,6-Dihydrothymine. (R)-5,6-Dihydrothymine + NAD+ <=> Thymine + NADH + H+ (R11026, EC 1.3.1.1). Catalysed by dihydropyrimidine dehydrogenase (NAD+) subunit PreA: preA.
5. (R)-5,6-Dihydrothymine <=> (R)-3-Ureidoisobutyrate. (R)-5,6-Dihydrothymine + H2O <=> (R)-3-Ureidoisobutyrate (R03055, EC 3.5.2.2). Catalysed by dihydropyrimidinase: hydA.
6. (R)-3-Ureidoisobutyrate <=> (R)-3-Amino-2-methylpropanoate. Reaction R04666.

C1-unit interconversion, prokaryotes (module M00140, complete in this genome)
1. Tetrahydrofolate <=> 5,10-Methylenetetrahydrofolate. 5,10-Methylenetetrahydrofolate + Glycine + H2O <=> Tetrahydrofolate + L-Serine (R00945, EC 2.1.2.1). Catalysed by glycine hydroxymethyltransferase: glyA (ABFK29_06110).
2. 5,10-Methylenetetrahydrofolate <=> 5,10-Methenyltetrahydrofolate. 5,10-Methylenetetrahydrofolate + NADP+ <=> 5,10-Methenyltetrahydrofolate + NADPH (R01220, EC 1.5.1.5). Catalysed by methylenetetrahydrofolate dehydrogenase (NADP+) / methenyltetrahydrofolate cyclohydrolase: folD (ABFK29_04920).
3. 5,10-Methenyltetrahydrofolate <=> 10-Formyltetrahydrofolate. 5,10-Methenyltetrahydrofolate + H2O <=> 10-Formyltetrahydrofolate + H+ (R01655, EC 3.5.4.9). Catalysed by methylenetetrahydrofolate dehydrogenase (NADP+) / methenyltetrahydrofolate cyclohydrolase: folD.
4. 10-Formyltetrahydrofolate <=> Tetrahydrofolate. Tetrahydrofolate + Formate + ATP <=> ADP + Orthophosphate + 10-Formyltetrahydrofolate (R00943, EC 6.3.4.3). Catalysed by formate--tetrahydrofolate ligase: ABFK29_04910.

Citrate cycle, first carbon oxidation, oxaloacetate => 2-oxoglutarate (module M00010, complete in this genome)
1. Oxaloacetate + Acetyl-CoA <=> Citrate. Citrate + CoA <=> Acetyl-CoA + H2O + Oxaloacetate (R00351, EC 2.3.3.1). Catalysed by citrate synthase: ABFK29_18670.
2. Citrate <=> Isocitrate. Citrate <=> cis-Aconitate + H2O (R01325, EC 4.2.1.3). Catalysed by aconitate hydratase A / 2-methylisocitrate dehydratase: acnA (ABFK29_09525). Then: Isocitrate <=> cis-Aconitate + H2O (R01900, EC 4.2.1.3). Catalysed by aconitate hydratase A / 2-methylisocitrate dehydratase: acnA. Alternatively: Citrate <=> Isocitrate (R01324, EC 4.2.1.3). Catalysed by aconitate hydratase A / 2-methylisocitrate dehydratase: acnA.
3. Isocitrate <=> 2-Oxoglutarate. Reaction R01899 then R00268 or R00267 or R00709.

Entner-Doudoroff pathway, glucose-6P => glyceraldehyde-3P + pyruvate (module M00008, complete in this genome)
1. beta-D-Glucose 6-phosphate <=> D-Glucono-1,5-lactone 6-phosphate. beta-D-Glucose 6-phosphate + NADP+ <=> D-Glucono-1,5-lactone 6-phosphate + NADPH + H+ (R02736, EC 1.1.1.363, 1.1.1.49). Catalysed by glucose-6-phosphate 1-dehydrogenase: zwf (ABFK29_13000).
